One subsystem of Lactobacillus reuteri strain 103p (Tjmoutinho/Lactobacillus), a genome-scale metabolic model of Limosilactobacillus reuteri: 10 reactions and 7 genes.
The model file names no subsystems; reactions are grouped by the subsystem or pathway that their identifiers have in BiGG, VMH, KEGG or MetaCyc, so a group may be only a fragment of its pathway.

- Dihydroneopterin ⇌ Glycolaldehyde + 6-hydroxymethyl dihydropterin in the cytosol. 2-amino-4-hydroxy-6-(D-erythro-1,2,3-trihydroxypropyl)-7,8-dihydropteridine glycolaldehyde-lyase (EC 4.1.2.25), encoded by 1598_._345_._peg_._1911.
- ATP + 6-hydroxymethyl dihydropterin ⇌ AMP + H+ + 2-Amino-4-hydroxy-6-hydroxymethyl-7-8-dihydropteridinediphosphate in the cytosol. ATP:2-amino-4-hydroxy-6-hydroxymethyl-7,8-dihydropteridine 6'-pyrophosphotransferase (EC 2.7.6.3), encoded by 1598_._345_._peg_._1912.
- ABEE + 2-Amino-4-hydroxy-6-hydroxymethyl-7-8-dihydropteridinediphosphate → PPi + H+ + Dihydropteroate in the cytosol. 2-amino-4-hydroxy-6-hydroxymethyl-7,8-dihydropteridine-diphosphate:4-aminobenzoate 2-amino-4-hydroxydihydropteridine-6-methenyltransferase (EC 2.5.1.15), encoded by 1598_._345_._peg_._1916 or 1598_._345_._peg_._2192.
- ABEE + 6-hydroxymethyl dihydropterin ⇌ H2O + Dihydropteroate in the cytosol. 2-amino-4-hydroxy-6-hydroxymethyl-7,8-dihydropteridine:4-aminobenzoate 2-amino-4-hydroxydihydropteridine-6-methenyltransferase (EC 2.5.1.15), encoded by 1598_._345_._peg_._1916 or 1598_._345_._peg_._2192.
- ATP + L-Glutamate + Dihydropteroate → ADP + Phosphate + H+ + Dihydrofolate in the cytosol. 7,8-dihydropteroate:L-glutamate ligase (ADP-forming) (EC 6.3.2.12, 6.3.2.17), encoded by (1598_._345_._peg_._1914 or 1598_._345_._peg_._2246) and (1598_._345_._peg_._1914 or 1598_._345_._peg_._2246).
- H2O + GTP → Formamidopyrimidine nucleoside triphosphate in the cytosol. GTP 8,9-hydrolase (EC 3.5.4.16), encoded by 1598_._345_._peg_._1913.
- H2O + Formamidopyrimidine nucleoside triphosphate ⇌ Formate + H+ + 2,5-Diaminopyrimidine nucleoside triphosphate in the cytosol. formamidopyrimidine nucleoside triphosphate amidohydrolase (EC 3.5.4.16), encoded by 1598_._345_._peg_._1913.
- 2,5-Diaminopyrimidine nucleoside triphosphate ⇌ 2,5-Diamino-6-(5'-triphosphoryl-3',4'-trihydroxy-2'-oxopentyl)- amino-4-oxopyrimidine in the cytosol. 2,5-Diaminopyrimidine nucleoside triphosphate mutase (EC 3.5.4.16), encoded by 1598_._345_._peg_._1913.
- 2,5-Diamino-6-(5'-triphosphoryl-3',4'-trihydroxy-2'-oxopentyl)- amino-4-oxopyrimidine → H2O + 7,8-Dihydroneopterin 3'-triphosphate in the cytosol. 2-Amino-4-hydroxy-6-(erythro-1,2,3-trihydroxypropyl) dihydropteridine triphosphate hydrolase (EC 3.5.4.16), encoded by 1598_._345_._peg_._1913.
- ATP + L-Glutamate + Tetrahydrofolate → ADP + Phosphate + H+ + THF-L-glutamate in the cytosol. Tetrahydrofolate:L-glutamate gamma-ligase (ADP-forming) (EC 6.3.2.17), encoded by (1598_._345_._peg_._1914 or 1598_._345_._peg_._2246) and (1598_._345_._peg_._1914 or 1598_._345_._peg_._2246).

Subsystem: Folate biosynthesis